Sphingolipid metabolism in Clostridium perfringens (strain 13 / Type A)
Subsystem of Path2Models BMID000000140635, a genome-scale metabolic model of Clostridium perfringens (strain 13 / Type A). It holds 4 reactions and 7 genes.
The model assigns no subsystems; reactions are grouped by the KEGG pathway of their KEGG reaction, so a group may be only a fragment of its pathway. Arrows are two-way because the pipeline did not curate directions.

1. Digalactosylceramide galactohydrolase, EC 3.2.1.22
   H2O + lactosyl-N-acylsphingosine ⇌ D-galactosyl-N-acylsphingosine + D-galactopyranose  (intracellular)
   Genes: CPE0374 or CPE0512

2. Acylneuraminyl hydrolase, EC 3.2.1.18
   H2O + GM4 ⇌ H(+) + N-acetylneuraminate + D-galactosyl-N-acylsphingosine  (intracellular)
   Genes: CPE0553 or CPE0725

3. R06099, EC 3.2.1.23
   H2O + lactosyl-N-acylsphingosine ⇌ beta-D-glucosyl-(1<->1)-ceramide + D-galactopyranose  (intracellular)
   Genes: CPE0771 or CPE0831 or CPE1266

4. UDP-galactose:beta-D-glucosyl-(1<->1)-ceramide beta-1,4-galactosyltransferase, EC 2.4.1.274, 2.4.1.275
   H(+) + UDP + lactosyl-N-acylsphingosine ⇌ beta-D-glucosyl-(1<->1)-ceramide + UDP-alpha-D-galactose  (intracellular)
   Genes: CPE0771 or CPE0831 or CPE1266